NAD metabolism in Enterococcus faecalis TX2141
Subsystem of AGORA2 Enterococcus faecalis TX2141, a genome-scale metabolic model of Enterococcus faecalis TX2141, version 2.01. It holds 14 reactions and 17 genes.

- ATP + NAD+ -> ADP + H+ + NADP+ in the cytosol. NAD Kinase (EC 2.7.1.23), encoded by HMPREF9495_RS15235.
- dTTP + NAD+ -> dTDP + H+ + NADP+ in the cytosol. NAD kinase (dTTP) (EC 2.7.1.23), encoded by HMPREF9495_RS15235.
- ATP + H+ + NMN -> NAD+ + Diphosphate in the cytosol. nicotinamide-nucleotide adenylyltransferase (EC 2.7.7.1, 2.7.7.18), encoded by HMPREF9495_RS05645.
- ADP + H+ + NMN -> ATP + N-Ribosylnicotinamide in the cytosol. NMN phosphatase (EC 3.1.3.2), encoded by HMPREF9495_RS06290.
- phosphate + N-Ribosylnicotinamide <-> H+ + Nicotinamide + alpha-D-Ribose 1-phosphate in the cytosol. Purine-Nucleoside Phosphorylase (EC 2.4.2.-, 2.4.2.1), encoded by (HMPREF9495_RS17825 or HMPREF9495_RS17820) or HMPREF9495_RS17825 or (WP_002356180.1 or WP_002359338.1).
- H2O + Nicotinamide -> Nicotinate + Ammonium in the cytosol. nicotinamidase (EC 3.5.1.19), encoded by HMPREF9495_RS13265.
- H+ + Nicotinate + 5-Phospho-alpha-D-ribose 1-diphosphate -> Nicotinate D-ribonucleotide + Diphosphate in the cytosol. NAPRTase (EC 2.4.2.11), encoded by HMPREF9495_RS15430 or WP_002381488.1.
- ATP + H+ + Nicotinate D-ribonucleotide -> Deamino-NAD+ + Diphosphate in the cytosol. Nicotinate-Nucleotide Adenylyltransferase (EC 2.7.7.1, 2.7.7.18), encoded by 749492.3.415.peg.
- ATP + Deamino-NAD+ + Ammonium -> AMP + H+ + NAD+ + Diphosphate in the cytosol. NAD synthase (nh3) (EC 6.3.1.5, 6.3.5.1), encoded by 749492.3.2340.peg.
- ATP + Deamino-NAD+ + L-glutamine + H2O -> AMP + L-glutamate + H+ + NAD+ + Diphosphate in the cytosol. NAD Synthase (Glutamine-Hydrolysing) (EC 6.3.5.1), encoded by WP_002357271.1.
- 5,6-Dimethylbenzimidazole + Nicotinate D-ribonucleotide -> N1-(5-Phospho-alpha-D-ribosyl)-5,6-dimethylbenzimidazole + H+ + Nicotinate in the cytosol. Nicotinate-nucleotide dimethylbenzimidazole phosphoribosyltransferase (EC 2.4.2.21), no gene assigned.
- H+ + Nicotinate + alpha-D-Ribose 1-phosphate <-> Nicotinate D-ribonucleoside + phosphate in the cytosol. nucleotide phosphatase (EC 2.4.2.1), encoded by (HMPREF9495_RS17825 or HMPREF9495_RS17820) or (WP_002359338.1 or WP_002356180.1).
- H2O + Nicotinate D-ribonucleotide -> Nicotinate D-ribonucleoside + phosphate in the cytosol. Nicotinate D-Ribonucleotide Phosphohydrolase (EC 3.1.3.-, 3.1.3.5), encoded by HMPREF9495_RS18180 or WP_002411004.1.
- Hydrogen peroxide + H+ + NADH -> 2 H2O + NAD+ in the cytosol. NADH peroxidase, encoded by (WP_002357926.1 or HMPREF9495_RS16680) or (WP_002357926.1 or HMPREF9495_RS16680).